One subsystem of P3_C11 (Mvgnu/glyclact), a genome-scale metabolic model of an organism or community that the file does not name: 6 reactions and 1 gene.
The model file names no subsystems; reactions are grouped by the subsystem or pathway that their identifiers have in BiGG, VMH, KEGG or MetaCyc, so a group may be only a fragment of its pathway.

- H2O + Nicotinamide adenine dinucleotide - reduced → (R)-NADHX in the cytosol. NADH hydratase, spontaneous (no gene).
- Adenosine 5'-(3-{5-[(2S)-5-carbamoyl-2-hydroxy-3,4-dihydropyridin-1-yl]-5-deoxy-?-D-ribofuranosyl} dihydrogen diphosphate) ⇌ (R)-NADHX in the cytosol. NADHX epimerase, encoded by FEBAMMCA_01220.
- ADP + Adenosine 5'-(3-{5-[(2S)-5-carbamoyl-2-hydroxy-3,4-dihydropyridin-1-yl]-5-deoxy-?-D-ribofuranosyl} dihydrogen diphosphate) → AMP + H+ + Nicotinamide adenine dinucleotide - reduced + Phosphate in the cytosol. NADHX dehydratase, encoded by FEBAMMCA_01220.
- H2O + Nicotinamide adenine dinucleotide phosphate - reduced → (R)-NADPHX in the cytosol. NADPH hydratase, spontaneous (no gene).
- (R)-NADPHX ⇌ (S)-NADPHX in the cytosol. NADPHX epimerase, encoded by FEBAMMCA_01220.
- ADP + (S)-NADPHX → AMP + H+ + Nicotinamide adenine dinucleotide phosphate - reduced + Phosphate in the cytosol. NADPHX dehydratase, encoded by FEBAMMCA_01220.

Subsystem: Metabolite Repair